AGORA2 Bacillus pumilus TUAT1: Arginine and proline metabolism
Organism: Bacillus pumilus TUAT1
29 reactions and 30 genes.

- 5-Deoxyadenosine + Water -> 5-deoxyribose + Adenine in the cytosol. 5-deoxyadenosine nuclosidase, no gene assigned.
- N(2)-acetyl-L-ornithine + 2-Oxoglutarate <-> 2-acetamido-5-oxopentanoate + L-glutamate in the cytosol. acetylornithine transaminase (EC 2.6.1.11), encoded by Bacillus_pumilus_TUAT1__.RAST.CDS.1092. MetaNetX MNXR30610.
- ATP + L-glutamate -> ADP + L-Glutamate 5-phosphate in the cytosol. glutamate 5-kinase (EC 2.7.2.11), encoded by Bacillus_pumilus_TUAT1__.RAST.CDS.1253 or Bacillus_pumilus_TUAT1__.RAST.CDS.1888. MetaNetX MNXR32778.
- L-Glutamate 5-phosphate + proton + Nicotinamide adenine dinucleotide phosphate - reduced <-> L-Glutamate 5-semialdehyde + Nicotinamide adenine dinucleotide phosphate + hydrogenphosphate in the cytosol. Glutamate-5-semialdehyde dehydrogenase, reversible (EC 1.2.1.41), encoded by Bacillus_pumilus_TUAT1__.RAST.CDS.1254 or Bacillus_pumilus_TUAT1__.RAST.CDS.1887. MetaNetX MNXR2454.
- N(2)-acetyl-L-ornithine + L-glutamate <-> N-acetyl-L-glutamate(2-) + Ornithine in the cytosol. ornithine transacetylase (EC 2.3.1.35), encoded by Bacillus_pumilus_TUAT1__.RAST.CDS.1090. MetaNetX MNXR32051.
- N-acetyl-L-glutamate(2-) + ATP -> N-acetyl-L-gamma-glutamyl phosphate(3-) + ADP in the cytosol. acetylglutamate kinase (EC 2.7.2.8), encoded by Bacillus_pumilus_TUAT1__.RAST.CDS.1091. MetaNetX MNXR382.
- 2-Oxoglutarate + Ornithine -> L-Glutamate 5-semialdehyde + L-glutamate in the cytosol. ornithine transaminase (EC 2.6.1.13), encoded by Bacillus_pumilus_TUAT1__.RAST.CDS.3217. MetaNetX MNXR32050.
- S-Adenosyl-L-methionine + proton -> S-Adenosylmethioninamine + Carbon dioxide in the cytosol. Adenosylmethionine Decarboxylase (EC 4.1.1.50), encoded by Bacillus_pumilus_TUAT1__.RAST.CDS.2694. Rhea 15984; KEGG R00178; MetaNetX MNXR95455.
- Allophanate + Water + 3 proton -> 2 Carbon dioxide + 2 Ammonium in the cytosol. allophanate hydrolase (EC 3.5.1.54), encoded by Bacillus_pumilus_TUAT1__.RAST.CDS.451 and Bacillus_pumilus_TUAT1__.RAST.CDS.452. MetaNetX MNXR81667.
- 4-Guanidinobutanamide + Water -> 4-Guanidinobutanoate + Ammonium in the cytosol. amidase (EC 3.5.1.4), encoded by Bacillus_pumilus_TUAT1__.RAST.CDS.357. MetaNetX MNXR81677.
- Water + 2-Phenylacetamide -> Ammonium + phenylacetate in the cytosol. amidase (EC 3.5.1.4), encoded by Bacillus_pumilus_TUAT1__.RAST.CDS.357. MetaNetX MNXR81678.
- Acetamide + Water -> Acetate + Ammonium in the cytosol. amidase (EC 3.5.1.4), encoded by Bacillus_pumilus_TUAT1__.RAST.CDS.357. MetaNetX MNXR81680.
- Acrylamide + Water -> acrylate + Ammonium in the cytosol. amidase (EC 3.5.1.4), encoded by Bacillus_pumilus_TUAT1__.RAST.CDS.357. MetaNetX MNXR81681.
- L-arginine + proton -> agmatinium(2+) + Carbon dioxide in the cytosol. arginine decarboxylase (EC 4.1.1.19), encoded by Bacillus_pumilus_TUAT1__.RAST.CDS.1418. MetaNetX MNXR778.
- agmatinium(2+) + Water -> Putrescine + Urea in the cytosol. agmatinase (EC 3.5.3.11), encoded by Bacillus_pumilus_TUAT1__.RAST.CDS.3524. MetaNetX MNXR558.
- 2-Oxoglutarate + erythro-4-hydroxy-L-glutamate(1-) -> 4-hydroxy-2-oxoglutarate(2-) + L-glutamate in the cytosol. L-Erythro-4-Hydroxyglutamate:2-Oxoglutarate Aminotransferase (EC 2.6.1.1), encoded by Bacillus_pumilus_TUAT1__.RAST.CDS.1022 or Bacillus_pumilus_TUAT1__.RAST.CDS.11 or Bacillus_pumilus_TUAT1__.RAST.CDS.393 or Bacillus_pumilus_TUAT1__.RAST.CDS.2963 or Bacillus_pumilus_TUAT1__.RAST.CDS.1826. MetaNetX MNXR33771.
- 4-hydroxy-2-oxoglutarate(2-) <-> glyoxylate + Pyruvate in the cytosol. 2-dehydro-3-deoxy-phosphogluconate aldolase (EC 4.1.2.14), encoded by Bacillus_pumilus_TUAT1__.RAST.CDS.3386 and Bacillus_pumilus_TUAT1__.RAST.CDS.3386. MetaNetX MNXR1487.
- 5-Methylthioadenosine + Water -> 5-Methylthio-D-ribose + Adenine in the cytosol. methylthioadenosine nucleosidase (EC 3.2.2.16), encoded by Bacillus_pumilus_TUAT1__.RAST.CDS.2458 and Bacillus_pumilus_TUAT1__.RAST.CDS.2458. MetaNetX MNXR3638.
- 5-Methylthio-D-ribose + ATP -> 5-Methylthio-5-deoxy-D-ribose 1-phosphate + ADP + proton in the cytosol. 5-methylthioribose kinase (EC 2.7.1.100), encoded by Bacillus_pumilus_TUAT1__.RAST.CDS.1299. MetaNetX MNXR3651.
- 5-Methylthio-5-deoxy-D-ribose 1-phosphate <-> 5-Methylthio-5-deoxy-D-ribulose 1-phosphate in the cytosol. 5-Methylthioribose-1-Phosphate Isomerase (EC 5.3.1.23), encoded by Bacillus_pumilus_TUAT1__.RAST.CDS.1298. Rhea 19992; KEGG R04420; MetaNetX MNXR101759.
- 5-Methylthio-5-deoxy-D-ribulose 1-phosphate -> 2,3-diketo-5-methylthio-1-phosphopentane + Water in the cytosol. 5-Methylthio-5-Deoxy-D-Ribulose 1-Phosphate Dehydratase (EC 4.2.1.109), encoded by Bacillus_pumilus_TUAT1__.RAST.CDS.1303. Rhea 15552; KEGG R07392; MetaNetX MNXR101445.
- L-arginine + proton + Nicotinamide adenine dinucleotide phosphate - reduced + O2 -> Water + Nicotinamide adenine dinucleotide phosphate + N-(omega)-Hydroxyarginine in the cytosol. Nitric Oxide Synthase (Intermediate Forming) (EC 1.14.13.39), encoded by Bacillus_pumilus_TUAT1__.RAST.CDS.742. MetaNetX MNXR102006.
- Nicotinamide adenine dinucleotide phosphate - reduced + 2 N-(omega)-Hydroxyarginine + 2 O2 -> 2 L-citrulline + 2 Water + proton + Nicotinamide adenine dinucleotide phosphate + 2 Nitric oxide in the cytosol. N-(omega)-Hydroxyarginine,NADPH:oxygen oxidoreductase (nitric-oxide-forming) (EC 1.14.13.165), encoded by Bacillus_pumilus_TUAT1__.RAST.CDS.742. MetaNetX MNXR79457.
- Nicotinamide adenine dinucleotide phosphate + L-proline <-> 1-Pyrroline-5-carboxylate + 2 proton + Nicotinamide adenine dinucleotide phosphate - reduced in the cytosol. L-ProlineNADP+ 5-oxidoreductase (EC 1.5.1.2), encoded by Bacillus_pumilus_TUAT1__.RAST.CDS.1232 or (Bacillus_pumilus_TUAT1__.RAST.CDS.2184 or Bacillus_pumilus_TUAT1__.RAST.CDS.1889) or Bacillus_pumilus_TUAT1__.RAST.CDS.2372. MetaNetX MNXR7299.
- Nicotinamide adenine dinucleotide + L-proline -> 1-Pyrroline-5-carboxylate + 2 proton + Nicotinamide adenine dinucleotide - reduced in the cytosol. L-ProlineNAD+ 5-Oxidoreductase (EC 1.5.1.2, 1.5.99.8), encoded by Bacillus_pumilus_TUAT1__.RAST.CDS.1232 or (Bacillus_pumilus_TUAT1__.RAST.CDS.1889 or Bacillus_pumilus_TUAT1__.RAST.CDS.2184). Rhea 14108; KEGG R01248; MetaNetX MNXR102303.
- Flavin adenine dinucleotide oxidized + L-proline -> 1-Pyrroline-5-carboxylate + Flavin adenine dinucleotide reduced + proton in the cytosol. Proline Dehydrogenase (EC 1.5.-.-, 1.5.99.8), encoded by Bacillus_pumilus_TUAT1__.RAST.CDS.361. KEGG R10507; MetaNetX MNXR103187.
- L-1-Pyrroline-3-hydroxy-5-carboxylate + 2 proton + Nicotinamide adenine dinucleotide - reduced <-> trans-4-hydroxy-L-proline + Nicotinamide adenine dinucleotide in the cytosol. L-hydroxyproline oxidase (NAD), reversible (EC 1.5.1.2, 1.5.1.12), encoded by Bacillus_pumilus_TUAT1__.RAST.CDS.1232. MetaNetX MNXR83126.
- L-1-Pyrroline-3-hydroxy-5-carboxylate + 2 proton + Nicotinamide adenine dinucleotide phosphate - reduced <-> trans-4-hydroxy-L-proline + Nicotinamide adenine dinucleotide phosphate in the cytosol. L-hydroxyproline oxidase (NADP), reversible (EC 1.5.1.2, 1.5.1.12), encoded by Bacillus_pumilus_TUAT1__.RAST.CDS.1232. MetaNetX MNXR83127.
- trans-4-hydroxy-L-proline + Flavin adenine dinucleotide oxidized -> L-1-Pyrroline-3-hydroxy-5-carboxylate + Flavin adenine dinucleotide reduced + proton in the cytosol. Proline dehydrogenase (trans-4-Hydroxy-L-proline), irreversible, encoded by Bacillus_pumilus_TUAT1__.RAST.CDS.361.